SRR9205866.asm1 (Gibbons-Lab/2021_microbiome_course_data): Alternate Carbon and Nitrogen source, Amines and Polyamines Metabolism
Organism: an organism or community that the file does not name
7 reactions and 2 genes.
The model file names no subsystems; reactions are grouped by the subsystem or pathway that their identifiers have in BiGG, VMH, KEGG or MetaCyc, so a group may be only a fragment of its pathway.

1. Betaine-aldehyde dehydrogenase, EC 1.2.1.8
   Betaine aldehyde + H2O + NADP+ → Glycine betaine + 2 H+ + NADPH  (cytosol)
   Genes: k141_59_71
   Rhea 30067, 30068; KEGG R02566; MetaNetX MNXR96238

2. CHOLINE-SULFATASE-RXN, EC 3.1.6.6
   Choline sulfate + H2O → Choline + H+ + Sulfate  (cytosol)
   Genes: k141_59_37
   Rhea 20820, 20821; KEGG R01028; MetaNetX MNXR96704

3. Carnitine 3 dehydrogenase
   L-Carnitine + NAD+ → 3 dehydrocarnitine + H+ + NADH  (cytosol)

4. 3 oxoacid CoA transferase  Succinyl CoA dehydrocarnitine
   3 dehydrocarnitine + Succinyl-CoA → 3 dehydrocarnitine coenzyme A + Succinate  (cytosol)

5. Glycine betaine CoA C acetyltransferase
   CoA + 3 dehydrocarnitine coenzyme A ⇌ Acetyl-CoA + Glycine betaine coenzyme A  (cytosol)

6. Glycine betaine CoA thioesterase
   Glycine betaine coenzyme A + H2O → CoA + Glycine betaine + H+  (cytosol)

7. Gamma glutamyl gamma aminobutyric acid dehydrogenase
   Gamma-glutamyl-gamma-butyraldehyde + H2O + NAD+ ⇌ Gamma-glutamyl-gamma aminobutyric acid + 2 H+ + NADH  (cytosol)